One subsystem of HOT1A3_carveme_annotations_gapfill_model_SEED_model (wosnat/HOT1A3-model), a genome-scale metabolic model of an organism or community that the file does not name: 14 reactions and 21 genes.
The model file names no subsystems; reactions are grouped by the subsystem or pathway that their identifiers have in BiGG, VMH, KEGG or MetaCyc, so a group may be only a fragment of its pathway.

1. acetyl CoA L serine O acetyltransferase, EC 2.3.1.30
   Acetyl-CoA + L-Serine => CoA + O-Acetyl-L-serine  (cytosol_0)
   Genes: ACZ81_RS00810 or ACZ81_RS13760

2. O3 acetyl L serine hydrogen sulfide 2 amino 2 carboxyethyltransferase, EC 2.5.1.47, 2.5.1.65
   H2S + O-Acetyl-L-serine => Acetate + L-Cysteine  (cytosol_0)
   Genes: ACZ81_RS10910 or ACZ81_RS05740

3. L Cysteine hydrogen sulfide lyase deaminating pyruvate forming, EC 4.1.99.1, 4.4.1.1, 4.4.1.28
   H2O + L-Cysteine => NH3 + Pyruvate + H+ + H2S  (cytosol_0)
   Genes: ACZ81_RS15535

4. D cysteine sulfide lyase deaminating pyruvate forming, EC 4.4.1.15
   H2O + D-Cysteine <=> NH3 + Pyruvate + H+ + H2S  (cytosol_0)
   Genes: ACZ81_RS15155

5. O4 succinyl L homoserine hydrogen sulfide S 3 amino 3 carboxypropyltransferase, EC 2.5.1.-, 2.5.1.48
   H2S + O-Succinyl-L-homoserine => Succinate + Homocysteine  (cytosol_0)
   Genes: ACZ81_RS15445 or ACZ81_RS11050

6. S-Adenosyl-L-methionine:L-homocysteine S-methyltransferase, EC 2.1.1.10
   S-Adenosyl-L-methionine + Homocysteine => S-Adenosyl-homocysteine + L-Methionine + H+  (cytosol_0)
   Genes: ACZ81_RS18215 or ACZ81_RS14805

7. S-Adenosyl-L-homocysteine homocysteinylribohydrolase, EC 3.2.2.9
   H2O + S-Adenosyl-homocysteine <=> Adenine + S-Ribosylhomocysteine  (cytosol_0)
   Genes: ACZ81_RS11780 or ACZ81_RS18800 or ACZ81_RS15365

8. S-Adenosyl-L-homocysteine hydrolase, EC 3.3.1.1
   H2O + S-Adenosyl-homocysteine <=> Homocysteine + Adenosine  (cytosol_0)
   Genes: ACZ81_RS15875

9. 5-Methyltetrahydrofolate:L-homocysteine S-methyltransferase, EC 2.1.1.13
   Homocysteine + 5-Methyltetrahydrofolate <=> L-Methionine + Tetrahydrofolate  (cytosol_0)
   Genes: ACZ81_RS05310 or ACZ81_RS05315 or ACZ81_RS11435

10. ATP L methionine S adenosyltransferase, EC 2.5.1.6
   H2O + ATP + L-Methionine => Phosphate + PPi + S-Adenosyl-L-methionine + H+  (cytosol_0)
   Genes: ACZ81_RS03930

11. O acetyl L homoserine hydrogen sulfide S 3 amino 3 carboxypropyltransferase, EC 2.5.1.49, 4.2.99.10
   H2S + O-Acetyl-L-homoserine => Acetate + Homocysteine  (cytosol_0)
   Genes: ACZ81_RS15445 or ACZ81_RS11050

12. Acetyl-CoA:L-homoserine O-acetyltransferase, EC 2.3.1.31
   Acetyl-CoA + L-Homoserine => CoA + O-Acetyl-L-homoserine  (cytosol_0)
   Genes: ACZ81_RS07015 or ACZ81_RS11050 or ACZ81_RS05305

13. Succinyl-CoA:L-homoserine O-succinyltransferase, EC 2.3.1.46
   Succinyl-CoA + L-Homoserine => CoA + O-Succinyl-L-homoserine  (cytosol_0)
   Genes: ACZ81_RS05305

14. L cystathionine L homocysteine lyase deaminating pyruvate forming, EC 4.4.1.8
   H2O + (2R)-2-azaniumyl-4-{[(2R)-2-azaniumyl-2-carboxylatoethyl]sulfanyl}butanoate => NH3 + Pyruvate + Homocysteine  (cytosol_0)
   Genes: ACZ81_RS10510 or ACZ81_RS15535

Subsystem: Cysteine and methionine metabolism